Glycine, serine, alanine, and threonine metabolism in Cutibacterium acnes HL050PA2
Subsystem of AGORA2 Cutibacterium acnes HL050PA2, a genome-scale metabolic model of Cutibacterium acnes HL050PA2, version 2.01. It holds 17 reactions and 27 genes.

reaction | equation | compartment | EC | gene rule | PMID
aspartate kinase, irreversible | L-aspartate + ATP -> 4-Phospho-L-aspartate + ADP | cytosol | - | 765101.3.662.peg | -
aspartate-semialdehyde dehydrogenase | L-Aspartate 4-semialdehyde + NADP+ + phosphate <-> 4-Phospho-L-aspartate + H+ + NADPH | cytosol | 1.2.1.11 | 765101.3.518_2.peg | -
choline dehydrogenase | Choline + NAD+ -> betaine aldehyde + H+ + NADH | cytosol | 1.1.1.-, 1.1.1.1 | HMPREF9599_RS00135 or WP_032499880.1 or HMPREF9599_RS02595 or HMPREF9599_RS09605 or WP_002521768.1 | -
homoserine dehydrogenase (NADH) | L-homoserine + NAD+ <-> L-Aspartate 4-semialdehyde + H+ + NADH | cytosol | 1.1.1.3 | 765101.3.1600.peg | -
homoserine dehydrogenase (NADPH) | L-homoserine + NADP+ <-> L-Aspartate 4-semialdehyde + H+ + NADPH | cytosol | 1.1.1.3 | 765101.3.1600.peg | -
homoserine kinase | ATP + L-homoserine -> ADP + H+ + O-phosphonato-L-homoserine(2-) | cytosol | 2.7.1.39 | 765101.3.1602_6.peg | -
Threonine Synthase | H2O + O-phosphonato-L-homoserine(2-) -> phosphate + L-threonine | cytosol | 4.2.3.1 | 765101.3.1601.peg | -
L-threonine dehydrogenase | NAD+ + L-threonine -> L-2-amino-3-oxobutanoic acid + H+ + NADH | cytosol | 1.1.1.103 | 765101.3.907.peg | -
glycine C-acetyltransferase | Acetyl-CoA + Glycine <-> L-2-amino-3-oxobutanoic acid + CoA | cytosol | 2.3.1.29 | 765101.3.906_4.peg | -
O-carbamoyl-L-serine ammonia-lyase (decarboxylating; pyruvate-forming) | H2O + H+ + O-Carbamoyl-L-serine <-> CO2 + 2 Ammonium + Pyruvate | cytosol | - | WP_032499882.1 | -
3-Phospho-D-glycerateNAD+ 2-oxidoreductase | 3-Phospho-D-glycerate + NAD+ <-> 3-phosphonatooxypyruvate(3-) + H+ + NADH | cytosol | 1.1.1.95 | 765101.3.146.peg or 765101.3.1585.peg or 765101.3.74.peg or 765101.3.931.peg | -
Phosphoserine Transaminase | 3-phosphonatooxypyruvate(3-) + L-glutamate -> 2-Oxoglutarate + O-Phospho-L-serine | cytosol | 2.6.1.52 | 765101.3.764_2.peg | -
Phosphoserine Phosphatase (L-Serine) | H2O + O-Phospho-L-serine -> phosphate + L-serine | cytosol | 3.1.3.3 | 765101.3.2378_4.peg | -
Glycine Hydroxymethyltransferase, Reversible | L-serine + 5,6,7,8-Tetrahydrofolate <-> Glycine + H2O + 5,10-Methylenetetrahydrofolate | cytosol | 2.1.2.1 | 765101.3.570.peg | -
glycine-cleavage complex | Glycine + H+ + Lipoylprotein -> S-Aminomethyldihydrolipoylprotein + CO2 | cytosol | 1.4.4.2 | HMPREF9599_RS01220 | -
glycine cleavage complex | S-Aminomethyldihydrolipoylprotein + 5,6,7,8-Tetrahydrofolate -> Dihydrolipolprotein + 5,10-Methylenetetrahydrofolate + Ammonium | cytosol | 2.1.2.10 | ((HMPREF9599_RS02645 or HMPREF9599_RS01225) and HMPREF9599_RS01230) or (HMPREF9599_RS04330 or WP_002531997.1) | -
glycine-cleavage complex | Dihydrolipolprotein + NAD+ -> H+ + Lipoylprotein + NADH | cytosol | 1.8.1.4 | HMPREF9599_RS04200 or ((HMPREF9599_RS02645 or HMPREF9599_RS01225) and HMPREF9599_RS01220) or (unknown gene and (HMPREF9599_RS01225 or HMPREF9599_RS02645) and unknown gene) | -